One subsystem of Model Exported from COBRA Toolbox (emilpaulitz/PCM), a genome-scale metabolic model of an organism or community that the file does not name: 9 reactions and 38 genes.

- 2-Phosphoglycerate <-> H2O, water + Phosphoenolpyruvate in the chloroplast. 2-phospho-D-glycerate hydro-lyase (phosphoenolpyruvate-forming) (EC 4.2.1.11), encoded by LOC110941945 or lcl_NC_035437.2_prot_XP_022039337.1_3569.
- H2O, water + Fructose 1,6-bisphosphate -> Orthophosphate + 2 H+, proton + D-Fructose 6-phosphate in the chloroplast. D-Fructose-1,6-bisphosphate 1-phosphohydrolase (EC 3.1.3.11), encoded by LOC110865321 or LOC110937926 or LOC110943969 or lcl_NC_035436.2_prot_XP_022036086.1_4514 or lcl_NC_035438.2_prot_XP_021970256.1_1823.
- Adenosine 5-triphosphate + H+, proton + D-Fructose 6-phosphate -> Adenosine 5-diphosphate + Fructose 1,6-bisphosphate in the chloroplast. ATP:D-fructose-6-phosphate 1-phosphotransferase (EC 2.7.1.11), encoded by LOC110872796 or LOC110915118 or lcl_NC_035440.2_prot_XP_021977362.1_1738 or lcl_NC_035444.2_prot_XP_022015447.1_3247.
- Adenosine 5-triphosphate + 3-Phosphoglycerate <-> Adenosine 5-diphosphate + 3-Phospho-D-glyceroyl phosphate in the chloroplast. ATP:3-phospho-D-glycerate 1-phosphotransferase (EC 2.7.2.3), encoded by LOC110899036 or lcl_NC_035437.2_prot_XP_022039613.1_3803 or lcl_NC_035443.2_prot_XP_021993422.1_1497 or lcl_NC_035445.2_prot_XP_022001591.1_2734.
- Adenosine 5-diphosphate + Phosphoenolpyruvate + H+, proton -> Adenosine 5-triphosphate + Pyruvate in the chloroplast. Pyr kinase (EC 2.7.1.40), encoded by (At1g32440 and (lcl_NC_035444.2_prot_XP_022016854.1_3075 or lcl_NC_035447.2_prot_XP_022010861.1_566)) or ((lcl_NC_035444.2_prot_XP_022016854.1_3075 or lcl_NC_035447.2_prot_XP_022010861.1_566) and At5g52920). KEGG R00200.
- H2O, water + Adenosine 5-triphosphate + Pyruvate -> Orthophosphate + Adenosine 5-monophosphate + Phosphoenolpyruvate + 2 H+, proton in the chloroplast. ATP:pyruvate,water phosphotransferase (EC 2.7.9.2), encoded by GRMZM2G412611_T01.CDS. Evidence and GPR from Uniprot or BRENDA
- NAD+ + Orthophosphate + Glyceraldehyde 3-phosphate <-> NADH + H+, proton + 3-Phospho-D-glyceroyl phosphate in the chloroplast. D-glyceraldehyde-3-phosphate:NAD+ oxidoreductase (phosphorylating) (EC 1.2.1.12, 1.2.1.59), encoded by LOC110890166 or LOC110890167 or lcl_NC_035443.2_prot_XP_021993427.1_1504 or lcl_NC_035443.2_prot_XP_021993428.1_1502.
- Fructose 1,6-bisphosphate <-> 4 H+, proton + Dihydroxyacetone phosphate + Glyceraldehyde 3-phosphate in the chloroplast. D-fructose-1,6-bisphosphate D-glyceraldehyde-3-phosphate-lyase (glycerone-phosphate-forming) (EC 4.1.2.13), encoded by LOC110899468 or LOC110909022 or LOC110915139 or LOC110915413 or LOC110925553 or lcl_NC_035439.2_prot_XP_022002053.1_1527 or lcl_NC_035439.2_prot_XP_035831602.1_1528 or lcl_NC_035446.2_prot_XP_022009721.1_1928 or lcl_NC_035448.2_prot_XP_022015474.1_4802 or lcl_NC_035448.2_prot_XP_022015802.1_4944 or lcl_NC_035449.2_prot_XP_022025174.1_4341.
- Glyceraldehyde 3-phosphate <-> Dihydroxyacetone phosphate in the chloroplast. D-glyceraldehyde-3-phosphate aldose-ketose-isomerase (EC 5.3.1.1), encoded by LOC110897469 or LOC110923331 or lcl_NC_035449.2_prot_XP_022023148.1_2431.

Genes: LOC110941945, lcl_NC_035437.2_prot_XP_022039337.1_3569, LOC110872796, LOC110915118, lcl_NC_035440.2_prot_XP_021977362.1_1738, lcl_NC_035444.2_prot_XP_022015447.1_3247, LOC110865321, LOC110937926, LOC110943969, lcl_NC_035436.2_prot_XP_022036086.1_4514, lcl_NC_035438.2_prot_XP_021970256.1_1823, LOC110897469, LOC110923331, lcl_NC_035449.2_prot_XP_022023148.1_2431, LOC110890166, LOC110890167, lcl_NC_035443.2_prot_XP_021993427.1_1504, lcl_NC_035443.2_prot_XP_021993428.1_1502, LOC110899468, LOC110909022, LOC110915139, LOC110915413, LOC110925553, lcl_NC_035439.2_prot_XP_022002053.1_1527, lcl_NC_035439.2_prot_XP_035831602.1_1528, lcl_NC_035446.2_prot_XP_022009721.1_1928, lcl_NC_035448.2_prot_XP_022015474.1_4802, lcl_NC_035448.2_prot_XP_022015802.1_4944, lcl_NC_035449.2_prot_XP_022025174.1_4341, LOC110899036, lcl_NC_035437.2_prot_XP_022039613.1_3803, lcl_NC_035443.2_prot_XP_021993422.1_1497, lcl_NC_035445.2_prot_XP_022001591.1_2734, At1g32440, lcl_NC_035444.2_prot_XP_022016854.1_3075, lcl_NC_035447.2_prot_XP_022010861.1_566, At5g52920, GRMZM2G412611_T01.CDS

Subsystem: MetaCyc:glycolysis II (from fructose 6-phosphate)